AGORA2 Escherichia coli P0299438 9: Purine synthesis
Organism: Escherichia coli P0299438 9
13 reactions and 13 genes.

- N6-(1,2-Dicarboxyethyl)-AMP ⇌ AMP + Fumarate in the cytosol. adenylsuccinate lyase (EC 4.3.2.2), encoded by ECP02994389_RS06505.
- (S)-2-[5-Amino-1-(5-phospho-D-ribosyl)imidazole-4-carboxamido]succinate ⇌ 5-Amino-1-(5-Phospho-D-ribosyl)imidazole-4-carboxamide + Fumarate in the cytosol. adenylosuccinate lyase (EC 4.3.2.2), encoded by ECP02994389_RS06505.
- 10-Formyltetrahydrofolate + 5-Amino-1-(5-Phospho-D-ribosyl)imidazole-4-carboxamide ⇌ 5-Formamido-1-(5-phospho-D-ribosyl)imidazole-4-carboxamide + 5,6,7,8-Tetrahydrofolate in the cytosol. Phosphoribosylaminoimidazolecarboxamide Formyltransferase (EC 2.1.2.3), encoded by 1116044.3.4258_12.peg.
- H2O + IMP ⇌ 5-Formamido-1-(5-phospho-D-ribosyl)imidazole-4-carboxamide in the cytosol. IMP Cyclohydrolase (EC 2.1.2.3, 3.5.4.10), encoded by 1116044.3.4258_12.peg.
- L-glutamine + H2O + 5-Phospho-alpha-D-ribose 1-diphosphate → L-glutamate + Diphosphate + 5-Phospho-beta-D-ribosylamine in the cytosol. Glutamine Phosphoribosyldiphosphate Amidotransferase (EC 2.4.2.14), encoded by 1116044.3.2450.peg.
- ATP + Glycine + 5-Phospho-beta-D-ribosylamine → ADP + N1-(5-Phospho-D-ribosyl)glycinamide + H+ + phosphate in the cytosol. phosphoribosylglycinamide synthetase (EC 6.3.4.13), encoded by 1116044.3.4257.peg.
- 10-Formyltetrahydrofolate + N1-(5-Phospho-D-ribosyl)glycinamide → N2-Formyl-N1-(5-phospho-D-ribosyl)glycinamide + H+ + 5,6,7,8-Tetrahydrofolate in the cytosol. phosphoribosylglycinamide formyltransferase, irreversible (EC 2.1.2.2), encoded by 1116044.3.2001_4.peg or 1116044.3.2633_3.peg.
- ATP + N2-Formyl-N1-(5-phospho-D-ribosyl)glycinamide + L-glutamine + H2O → ADP + 2-(Formamido)-N1-(5-phospho-D-ribosyl)acetamidine + L-glutamate + H+ + phosphate in the cytosol. Phosphoribosylformylglycinamidine Synthase (EC 6.3.5.3), encoded by 1116044.3.2696_5_6.peg or 1116044.3.2696_5_6.peg.
- ATP + 2-(Formamido)-N1-(5-phospho-D-ribosyl)acetamidine → ADP + 5-amino-1-(5-phospho-D-ribosyl)imidazole + 2 H+ + phosphate in the cytosol. phosphoribosylaminoimidazole synthase (EC 6.3.3.1), encoded by 1116044.3.2632_8.peg.
- 5-amino-1-(5-phospho-D-ribosyl)imidazole + ATP + Bicarbonate → 5-amino-1-(5-phospho-D-ribosyl)imidazole-4-carboxylate + ADP + H+ + phosphate in the cytosol. Phosphoribosylaminoimidazole carboxylase (EC 4.1.1.21), encoded by 1116044.3.510_9.peg or 1116044.3.511_22.peg.
- 5-amino-1-(5-phospho-D-ribosyl)imidazole-4-carboxylate + L-aspartate + ATP → (S)-2-[5-Amino-1-(5-phospho-D-ribosyl)imidazole-4-carboxamido]succinate + ADP + H+ + phosphate in the cytosol. phosphoribosylaminoimidazolesuccinocarboxamide synthase (EC 6.3.2.6), encoded by 1116044.3.2604_10.peg.
- ATP + Formate + N1-(5-Phospho-D-ribosyl)glycinamide → ADP + N2-Formyl-N1-(5-phospho-D-ribosyl)glycinamide + H+ + phosphate in the cytosol. GAR transformylase-T (EC 2.1.2.-), encoded by ECP02994389_RS10255.
- ATP + Inosine → ADP + H+ + IMP in the cytosol. Insosine Kinase (EC 2.7.1.73), encoded by ECP02994389_RS02325.

Genes: ECP02994389_RS06505, 1116044.3.4258_12.peg, 1116044.3.510_9.peg, 1116044.3.511_22.peg, 1116044.3.2001_4.peg, 1116044.3.2633_3.peg, ECP02994389_RS10255, 1116044.3.2450.peg, ECP02994389_RS02325, 1116044.3.4257.peg, 1116044.3.2632_8.peg, 1116044.3.2604_10.peg, 1116044.3.2696_5_6.peg